1496.5999.PATRIC.KEGGprot.bhi (csbl/cdifficile_diet_interactions): Methane metabolism
Organism: an organism or community that the file does not name
15 reactions and 29 genes.
The model file names no subsystems; reactions are grouped by the subsystem or pathway that their identifiers have in BiGG, VMH, KEGG or MetaCyc, so a group may be only a fragment of its pathway.
The model names genes by KEGG entries, such as mfv:Mfer_0319. These are probably homologs, not this organism's own genes.

- 7,8-didemethyl-8-hydroxy-5-deazariboflavin + lactyl-(2)-diphospho-(5')-guanosine => 10-[(2S,3S,4R)-5-{[(1S)-1-carboxylatoethyl phosphonato]oxy}-2,3,4-trihydroxypentyl]-8-hydroxy- 2,4-dioxo-2H,3H,4H,10H-pyrimido[4,5-b]quinolin-3-ide + H+ + GMP in the cytosol. (2S)-Lactyl-2-Diphospho-5'-Guanosine:7,8-Didemethyl-8-Hydroxy-5-Deazariboflavin Lactylphosphotransferase (EC 2.7.8.28), encoded by mfv:Mfer_0319.
- L-Glutamate + GTP + 10-[(2S,3S,4R)-5-{[(1S)-1-carboxylatoethyl phosphonato]oxy}-2,3,4-trihydroxypentyl]-8-hydroxy- 2,4-dioxo-2H,3H,4H,10H-pyrimido[4,5-b]quinolin-3-ide => Coenzyme F420-1 + Phosphate + GDP + H+ in the cytosol. L-glutamate:coenzyme F420-0 ligase (GDP-forming) (EC 6.3.2.31), encoded by kbs:EPA93_18905 or rxy:Rxyl_0973 or mst:Msp_1402.
- Coenzyme F420-1 + L-Glutamate + GTP => Coenzyme F420 + Phosphate + GDP + H+ in the cytosol. L-glutamate:coenzyme F420-1 ligase (GDP-forming) (EC 6.3.2.34), encoded by kbs:EPA93_18905 or rxy:Rxyl_0973 or mst:Msp_1402.
- Reducedferredoxin + CO2 + 3 H+ <=> CO + Oxidizedferredoxin + H2O in the cytosol. carbon-monoxide,water:ferredoxin oxidoreductase (EC 1.2.7.4), encoded by cdf:CD630_07160 or cdf:CD630_01740 or dhy:DESAM_22496 or cdf:CD630_01750 or tfr:BR63_06570.
- 5-Methyl-H4MPT + CoA + CO => Acetyl-CoA + H+ + H4MPT in the cytosol. Carbon Monoxide Dehydrogenase/Acetyl-Coa Synthase (Codh/Acs) (EC 1.2.7.4, 1.2.99.2, 2.1.1.-), encoded by cdf:CD630_07250 or cdf:CD630_07260.
- H4MPT + L-Serine <=> 5,10-Methylenetetrahydromethanopterin + H2O + Glycine in the cytosol. 5,10-methylenetetrahydromethanopterin:glycine hydroxymethyltransferase (EC 2.1.2.-, 2.1.2.1), encoded by cdf:CD630_28340 or cdf:CD630_27260.
- Glycerone-phosphate + Glyceraldehyde3-phosphate <=> D-fructose-1,6-bisphosphate in the cytosol. Fructose-Bisphosphate Aldolase, Putative (EC 4.1.2.13), encoded by cdc:CD196_0388 or cdc:CD196_2932.
- D-fructose-6-phosphate + ATP <=> ADP + D-fructose-1,6-bisphosphate + H+ in the cytosol. Phosphofructokinase (EC 2.7.1.11), encoded by pdc:CDIF630_03359 or cdf:CD630_31100 or cdf:CD630_33950.
- H2O + D-fructose-1,6-bisphosphate <=> Phosphate + D-fructose-6-phosphate in the cytosol. Fructose-1,6-Bisphosphatase, Putative / D-Fructose-1,6-Bisphosphate 1-Phosphohydrolase, Putative / Fbpase, Putative (EC 3.1.3.11), encoded by cdf:CD630_11910.
- D-arabino-6-Phospho-hex-3-ulose <=> D-fructose-6-phosphate in the cytosol. D-Arabino-Hex-3-Ulose-6-Phosphate Isomerase (EC 5.3.1.27), encoded by ast:Asulf_00165 or mfv:Mfer_1158.
- CoM-S-S-CoB + Dihydromethanophenazine <=> HTP + Methanophenazine + CoM in the cytosol. Coenzyme B:coenzyme M:methanophenazine oxidoreductase (EC 1.8.98.1), encoded by mhaz:BHR79_08975.
- (CH3)2NH + CoM <=> Methanamine + Methyl CoM in the cytosol. dimethylamine:5-hydroxybenzimidazolylcobamide Co-methyltransferase (EC 2.1.1.249), encoded by psor:RSJ16_09065.
- L-Glutamate + Methanamine <=> N-Methyl-L-glutamate + NH3 in the cytosol. Methylamine:L-glutamate N-methyltransferase (EC 2.1.1.21), encoded by pdc:CDIF630_00947.
- Formylmethanofuran + H2O <=> Methanofuran + Formate in the cytosol. rxn07849 (EC 1.2.99.5), encoded by dth:DICTH_1969 or dfl:DFE_1350 or pdc:CDIF630_00293.
- NADP + Formate => NADPH + CO2 in the cytosol. Formate dehydrogenase (NADP+) (EC 1.17.1.10, 1.2.1.43), encoded by psel:GM415_12865 or chy:CHY_0733.